iJL208 with inactive CHTNDAe (jclachance/iJL208): Glycerophospholipid Metabolism
Organism: an organism or community that the file does not name
5 reactions and 4 genes.

- H+ + Octadecanoyl-ACP (n-C18:0ACP) + Phosphate → acyl carrier protein + Octadecanoyl-phosphate (n-C18:0) in the cytosol. Acyl-(acyl carrier protein):phosphate acyltransferase (C18:0), encoded by plsX.
- Glycerol 3-phosphate + Octadecanoyl-phosphate (n-C18:0) → 1-octadecanoyl-sn-glycerol 3-phosphate + H+ + Phosphate in the cytosol. Acyl-phosphate:glycerol-3-phosphate acyltransferase (C18:0), encoded by ygiH.
- 1-octadecanoyl-sn-glycerol 3-phosphate + Octadecanoyl-ACP (n-C18:0ACP) → acyl carrier protein + 1,2-dioctadecanoyl-sn-glycerol 3-phosphate/Phosphatidic acid in the cytosol. 1-octadecanoyl-sn-glycerol 3-phosphate O-acyltransferase (n-C18:0) (EC 2.3.1.51), encoded by Mfl382.
- H2O + 1,2-dioctadecanoyl-sn-glycerol 3-phosphate/Phosphatidic acid ⇌ 1,2-Diacyl-sn-glycerol + Phosphate in the cytosol. Phosphatidate phosphatase, no gene assigned.
- Glycerol 3-phosphate + NAD+ ⇌ Dihydroxyacetone phosphate + H+ + NADH in the cytosol. NAD-dependent glycerol-3-phosphate dehydrogenase (EC 1.1.1.8, 1.1.1.94), encoded by gpsA.

Genes: plsX, Mfl382, ygiH, gpsA